One subsystem of output_orthofinder_from_UTI89 (PaulineGHG/aucomana), a genome-scale metabolic model of an organism or community that the file does not name: 5 reactions and 3 genes.

reaction | equation | compartment | EC | gene rule | PMID
bifunctional folylpolyglutamate synthase/dihydrofolate synthase | ATP + a tetrahydrofolate + L-glutamate => a tetrahydrofolate + ADP + phosphate | cytosol | - | ECIAI1_2392 | -
hypothetical protein YegO | formate + a tetrahydrofolate + ATP => phosphate + an N10-formyltetrahydrofolate + ADP | cytosol | - | ECIAI1_2152 | -
bifunctional folylpolyglutamate synthase/dihydrofolate synthase | an N10-formyltetrahydrofolate + L-glutamate + ATP => an N10-formyltetrahydrofolate + ADP + phosphate | cytosol | - | ECIAI1_2392 | -
serine hydroxymethyltransferase | L-serine + a tetrahydrofolate <=> a 5,10-methylenetetrahydrofolate + glycine + H2O | cytosol | - | ECIAI1_2604 | -
bifunctional folylpolyglutamate synthase/dihydrofolate synthase | a 5,10-methylenetetrahydrofolate + L-glutamate + ATP => a 5,10-methylenetetrahydrofolate + ADP + phosphate | cytosol | - | ECIAI1_2392 | -

Genes: ECIAI1_2392, ECIAI1_2152, ECIAI1_2604

Subsystem: folate polyglutamylation